One subsystem of Burkholderia pseudomallei K96243 SEED model (ModelSEED/ProjectNotebooks), a genome-scale metabolic model of Burkholderia pseudomallei K96243: 8 reactions and 9 genes.

1. GTP 7,8-8,9-dihydrolase (pyrophosphate-forming), EC 3.5.4.25
   3 H2O + GTP → PPi + Formate + H+ + 2,5-Diamino-6-(5'-phosphoribosylamino)-4-pyrimidineone  (cytosol)
   Genes: (peg.1161) or (peg.4147) or (peg.699)

2. 2,5-Diamino-6-hydroxy-4-(5-phosphoribosylamino)-pyrimidine, EC 3.5.4.26
   H2O + H+ + 2,5-Diamino-6-(5'-phosphoribosylamino)-4-pyrimidineone → NH3 + 5-Amino-6--5-phosphoribosylaminouracil  (cytosol)
   Genes: (peg.1165) or (peg.4145)

3. 5-amino-6-(5-phosphoribitylamino)uracil:NADP+ 1'-oxidoreductase, EC 1.1.1.193
   NADP + 5-Amino-6--5-phosphoribitylaminouracil ⇌ NADPH + H+ + 5-Amino-6--5-phosphoribosylaminouracil  (cytosol)
   Genes: (peg.1165) or (peg.4145)

4. 3,4-Dihydroxy-2-butanone 4-phosphate synthase, EC 4.1.99.12
   D-Ribulose5-phosphate → Formate + H+ + 3-4-dihydroxy-2-butanone4-phosphate  (cytosol)
   Genes: (peg.1161) or (peg.2511) or (peg.4147) or (peg.699)

5. 6,7-Dimethyl-8-(1-D-ribityl)lumazine:6,7-dimethyl-8-(1-D-ribityl), EC 2.5.1.9
   4--1-D-Ribitylamino-5-aminouracil + 3-4-dihydroxy-2-butanone4-phosphate ⇌ 2 H2O + Phosphate + H+ + 6-7-Dimethyl-8--1-D-ribityllumazine  (cytosol)
   Genes: peg.4213

6. 6,7-Dimethyl-8-(1-D-ribityl)lumazine:6,7-dimethyl-8-(1-D-ribityl), EC 2.5.1.9
   2 6-7-Dimethyl-8--1-D-ribityllumazine → Riboflavin + 4--1-D-Ribitylamino-5-aminouracil  (cytosol)
   Genes: peg.4146

7. ATP:riboflavin 5'-phosphotransferase, EC 2.7.1.26
   ATP + Riboflavin ⇌ ADP + FMN  (cytosol)
   Genes: peg.3268

8. ATP:FMN adenylyltransferase, EC 2.7.7.2
   ATP + FMN → PPi + FAD  (cytosol)
   Genes: peg.3268

Subsystem: Riboflavin, FMN and FAD metabolism